Phenylpropanoid biosynthesis in Acinetobacter calcoaceticus subsp anitratus XM1570
Subsystem of AGORA2 Acinetobacter calcoaceticus subsp anitratus XM1570, a genome-scale metabolic model of Acinetobacter calcoaceticus subsp anitratus XM1570, version 2.01. It holds 4 reactions and 2 genes.

1. Coniferyl aldehyde:NADP oxidoreductase
   Coniferaldehyde + H2O + NADP+ <=> Ferulate + 2 H+ + NADPH  (cytosol)
   Genes: B855_RS07840 or WP_017481322.1

2. Coniferyl aldehyde:NAD oxidoreductase
   Coniferaldehyde + H2O + NAD+ <=> Ferulate + 2 H+ + NADH  (cytosol)
   Genes: WP_017481322.1 or B855_RS07840

3. sinapoyl aldehyde:NADP oxidoreductase
   H2O + NADP+ + Sinapaldehyde <=> 2 H+ + NADPH + Sinapate  (cytosol)
   Genes: B855_RS07840 or WP_017481322.1

4. sinapoyl aldehyde:NAD oxidoreductase
   H2O + NAD+ + Sinapaldehyde <=> 2 H+ + NADH + Sinapate  (cytosol)
   Genes: B855_RS07840 or WP_017481322.1

Genes: B855_RS07840, WP_017481322.1